Path2Models BMID000000142495: beta-Alanine metabolism
Organism: Bartonella australis (strain Aust/NH1)
1 reaction and 1 gene.
The model assigns no subsystems; reactions are grouped by the KEGG pathway of their KEGG reaction, so a group may be only a fragment of its pathway. Arrows are two-way because the pipeline did not curate directions.

- H(+) + diphosphate(3-) + AMP + (R)-pantothenate ⇌ beta-alanine zwitterion + ATP + (R)-pantoate in the intracellular. (R)-Pantoate:beta-alanine ligase (AMP-forming) (EC 6.3.2.1), encoded by BAnh1_04390.